AOryzifermentans (Anna-cell/mimeco): folate transformations II
Organism: an organism or community that the file does not name
12 reactions and 4 genes.

1. 5-Methyltetrahydrofolate:L-homocysteine S-methyltransferase (rxn00693_c0), EC 2.1.1.13
   Homocysteine + 5-Methyltetrahydrofolate => L-Methionine + Tetrahydrofolate  (cytosol)
   Genes: WP_089179727.1

2. 5,6,7,8-Tetrahydrofolate:NAD+ oxidoreductase (rxn00684_c0), EC 1.5.1.3, 1.5.1.4
   NAD + Tetrahydrofolate <=> H+ + NADH + Dihydrofolate  (cytosol)
   Genes: WP_035350721.1

3. 5,6,7,8-Tetrahydrofolate:NADP+ oxidoreductase (rxn00686_c0), EC 1.5.1.3, 1.5.1.4
   NADP + Tetrahydrofolate <=> H+ + NADPH + Dihydrofolate  (cytosol)
   Genes: WP_035350721.1

4. Dihydrofolate:NAD+ oxidoreductase (rxn01601_c0), EC 1.5.1.3, 1.5.1.4
   NAD + Dihydrofolate <=> H+ + NADH + Folate  (cytosol)
   Genes: WP_035350721.1

5. Dihydrofolate:NADP+ oxidoreductase (rxn01602_c0), EC 1.5.1.3, 1.5.1.4
   H+ + NADPH + Folate => NADP + Dihydrofolate  (cytosol)
   Genes: WP_035350721.1

6. 5,6,7,8-tetrahydrofolate:NADP+ oxidoreductase (rxn12649_c0), EC 1.5.1.3, 1.5.1.4
   2 H+ + 2 NADPH + Folate => 2 NADP + Tetrahydrofolate  (cytosol)
   Genes: WP_035350721.1

7. 5,10-Methylenetetrahydrofolate:glycine hydroxymethyltransferase (rxn00692_c0), EC 2.1.2.1
   H2O + Glycine + 5-10-Methylenetetrahydrofolate <=> L-Serine + Tetrahydrofolate  (cytosol)
   Genes: WP_006117459.1

8. 5,10-methylenetetrahydromethanopterin:glycine hydroxymethyltransferase (rxn15964_c0), EC 2.1.2.1
   L-Serine + H4MPT => H2O + Glycine + 5,10-Methylenetetrahydromethanopterin  (cytosol)
   Genes: WP_006117459.1 Closed in the default model.

9. 5,6,7,8-Tetrahydrofolate:NAD+ oxidoreductase (rxn14120_c0), EC 1.5.1.3, 1.5.1.4
   2 H+ + 2 NADH + Folate => 2 NAD + Tetrahydrofolate  (cytosol)
   Genes: WP_035350721.1

10. 5,10-methylenetetrahydrofolate:NADP+ oxidoreductase (rxn00907_c0), EC 1.5.1.5
   NADP + 5-10-Methylenetetrahydrofolate <=> NADPH + 5-10-Methenyltetrahydrofolate  (cytosol)
   Genes: WP_089178429.1

11. 5,10-Methenyltetrahydrofolate 5-hydrolase(decyclizing) (rxn01211_c0), EC 3.5.4.9
   H2O + 5-10-Methenyltetrahydrofolate <=> H+ + 10-Formyltetrahydrofolate  (cytosol)
   Genes: WP_089178429.1

12. 5-methyltetrahydropteroyltri-L-glutamate:L-selenohomocysteine Se-methyltransferase (rxn16206_c0), EC 2.1.1.13
   5-Methyltetrahydropteroyltri-L-glutamate + Selenohomocysteine <=> Tetrahydropteroyltri-L-glutamate + Selenomethionine  (cytosol)
   Genes: WP_089179727.1

Genes: WP_035350721.1, WP_006117459.1, WP_089179727.1, WP_089178429.1